pig_core (SizheQiu/PigGEM2025): Aminosugar metabolism
Organism: an organism or community that the file does not name
7 reactions and 11 genes.
The model file names no subsystems; reactions are grouped by the subsystem or pathway that their identifiers have in BiGG, VMH, KEGG or MetaCyc, so a group may be only a fragment of its pathway.

- H2O + UDP-N-acetyl-D-glucosamine -> N-Acetyl-D-mannosamine + H+ + UDP in the cytosol. UDP-N-acetyl-D-glucosamine 2-epimerase (Hydrolysis) (EC 3.2.1.183, 5.1.3.14, 5.1.3.7), encoded by NP_001161102.1 or XP_020939649.1 or XP_020939645.1 or XP_020939643.1 or XP_020939655.1.
- N-Acetyl-D-mannosamine 6-phosphate + H2O + Phosphoenolpyruvate -> N-Acetylneuraminate 9-phosphate + Phosphate in the cytosol. N-Acetylneuraminate 9-phosphate pyruvate-lyase (pyruvate-phosphorylating) (EC 2.5.1.57), encoded by NP_001172068.1.
- N-Acetylneuraminate 9-phosphate + H2O -> N-Acetylneuraminate + Phosphate in the cytosol. N-Acetylneuraminate 9-phosphate phosphohydrolase (EC 3.1.3.29), encoded by XP_003134357.1.
- N-Acetylneuraminate + CTP -> CMP-N-acetylneuraminate + Diphosphate in the cytosol. CTP:N-acylneuraminate cytidylyltransferase (EC 2.7.7.43), encoded by XP_003126481.1.
- CMP-N-acetylneuraminate + H+ + Nicotinamide adenine dinucleotide - reduced + O2 -> CMP-N-glycoloylneuraminate + H2O + Nicotinamide adenine dinucleotide in the cytosol. CMP-N-acetylneuraminate monooxygenase, NADPH (EC 1.14.18.2), encoded by NP_001106486.1.
- CMP-N-acetylneuraminate + H+ + Nicotinamide adenine dinucleotide phosphate - reduced + O2 -> CMP-N-glycoloylneuraminate + H2O + Nicotinamide adenine dinucleotide phosphate in the cytosol. CMP-N-acetylneuraminate monooxygenase, NADH, encoded by NP_001106486.1.
- UDP-N-acetyl-D-glucosamine <-> UDP-N-acetyl-D-galactosamine in the cytosol. UDP-N-acetylglucosamine 4-epimerase (EC 5.1.3.2, 5.1.3.7), encoded by XP_020951188.1 or XP_003356250.1.

Genes: NP_001161102.1, XP_020939649.1, XP_020939645.1, XP_020939643.1, XP_020939655.1, NP_001172068.1, XP_003134357.1, XP_003126481.1, XP_020951188.1, XP_003356250.1, NP_001106486.1